One subsystem of Path2Models BMID000000142711, a genome-scale metabolic model of Lactococcus lactis subsp. cremoris A76: 6 reactions and 13 genes.
The model assigns no subsystems; reactions are grouped by the KEGG pathway of their KEGG reaction, so a group may be only a fragment of its pathway. Arrows are two-way because the pipeline did not curate directions.

1. Acetyl-CoA:acetyl-CoA C-acetyltransferase, EC 2.3.1.16, 2.3.1.9
   CoA + acetoacetyl-CoA(4-) ⇌ 2 acetyl-CoA(4-)  (intracellular)
   Genes: llh_4675
   KEGG R00238

2. Acetyl-CoA:carbon-dioxide ligase (ADP-forming), EC 6.4.1.2
   H(+) + malonyl-CoA(5-) + ADP + phosphate ⇌ acetyl-CoA(4-) + ATP + bicarbonate  (intracellular)
   Genes: llh_8910 or llh_8915 or llh_8920 or llh_8930
   KEGG R00742

3. ATP:propanoate phosphotransferase, EC 2.7.2.1, 2.7.2.15
   ATP + propionate ⇌ propanoyl phosphate + ADP  (intracellular)
   Genes: llh_11615 or llh_11620
   KEGG R01353

4. propanoyl-CoA:phosphate propanoyltransferase, EC 2.3.1.8, 2.3.1.n10
   CoA + propanoyl phosphate ⇌ propionyl-CoA(4-) + phosphate  (intracellular)
   Genes: llh_4145
   KEGG R00921

5. propanoyl-CoA:formate C-propanoyltransferase, EC 2.3.1.54
   formate + propionyl-CoA(4-) ⇌ CoA + 2-oxobutanoate  (intracellular)
   Genes: llh_9665
   KEGG R06987

6. 2-Hydroxybutyrate:NAD+ oxidoreductase, EC 1.1.1.27
   H(+) + NADH(2-) + 2-oxobutanoate ⇌ 2-hydroxybutyrate + NAD(+)  (intracellular)
   Genes: llh_10480 or llh_2195 or llh_6230 or llh_7310
   KEGG R01000

Genes: llh_4675, llh_8910, llh_8915, llh_8920, llh_8930, llh_4145, llh_9665, llh_11615, llh_11620, llh_10480, llh_2195, llh_6230, llh_7310

Subsystem: Propanoate metabolism